One subsystem of metaCyc (sthiele/pyasp), a genome-scale metabolic model of an organism or community that the file does not name: 4 reactions.
The model file names no subsystems; reactions are grouped by the subsystem or pathway that their identifiers have in BiGG, VMH, KEGG or MetaCyc, so a group may be only a fragment of its pathway.

1. 3-chlorobenzoate 1,2-dioxygenase
   3-chlorobenzoate: C7H4O2Cl + NADH: C21H27N7O14P2 + H+: H + oxygen: O2 <=> 3-chloro-3,5-cyclohexadiene-l,2-diol-1-carboxylate: C7H6O4Cl + NAD+: C21H26N7O14P2  (CCO-CYTOSOL)

2. 3-Chloro-3,5-cyclohexadiene-l,2-diol-1-carboxylate dehydrogenase
   3-chloro-3,5-cyclohexadiene-l,2-diol-1-carboxylate: C7H6O4Cl + NAD+: C21H26N7O14P2 <=> 3-chlorocatechol: C6H5O2Cl + CO2: CO2 + NADH: C21H27N7O14P2  (CCO-CYTOSOL)

3. 5-Chloro-3,5-cyclohexadiene-l,2-diol-1-carboxylate dehydrogenase
   5-chloro-3,5-cyclohexadiene-l,2-diol-1-carboxylate: C7H6O4Cl + NAD+: C21H26N7O14P2 <=> 4-chlorocatechol: C6H5O2Cl + CO2: CO2 + NADH: C21H27N7O14P2  (CCO-CYTOSOL)

4. 3-chlorobenzoate 1,2-dioxygenase
   3-chlorobenzoate: C7H4O2Cl + NADH: C21H27N7O14P2 + H+: H + oxygen: O2 <=> 5-chloro-3,5-cyclohexadiene-l,2-diol-1-carboxylate: C7H6O4Cl + NAD+: C21H26N7O14P2  (CCO-CYTOSOL)

Subsystem: 3-chlorobenzoate degradation I (via chlorocatechol)